Cardiolipin Biosynthesis CL(8:0/10:0/i-14:0/i-17:0) (SMP0306634)

Organism: Mus musculus
Category: Metabolite Pathway / Metabolic

Summary
Cardiolipin (CL) is an important component of the inner mitochondrial membrane where it constitutes about 20% of the total lipid composition. It is essential for the optimal function of numerous enzymes that are involved in mitochondrial energy metabolism (Wikipedia). Cardiolipin biosynthesis occurs mainly in the mitochondria, but there also exists an alternative synthesis route for CDP-diacylglycerol that takes place in the endoplasmic reticulum. This second route may supplement this pathway. All membrane-localized enzymes are coloured dark green in the image. First, dihydroxyacetone phosphate (or glycerone phosphate) from glycolysis is used by the cytosolic enzyme glycerol-3-phosphate dehydrogenase [NAD(+)] to synthesize sn-glycerol 3-phosphate. Second, the mitochondrial outer membrane enzyme glycerol-3-phosphate acyltransferase esterifies an acyl-group to the sn-1 position of sn-glycerol 3-phosphate to form 1-acyl-sn-glycerol 3-phosphate (lysophosphatidic acid or LPA). Third, the enzyme 1-acyl-sn-glycerol-3-phosphate acyltransferase converts LPA into phosphatidic acid (PA or 1,2-diacyl-sn-glycerol 3-phosphate) by esterifying an acyl-group to the sn-2 position of the glycerol backbone. PA is then transferred to the inner mitochondrial membrane to continue cardiolipin synthesis. Fourth, magnesium-dependent phosphatidate cytidylyltransferase catalyzes the conversion of PA into CDP-diacylglycerol. Fifth, CDP-diacylglycerol--glycerol-3-phosphate 3-phosphatidyltransferase synthesizes phosphatidylglycerophosphate (PGP). Sixth, phosphatidylglycerophosphatase and protein-tyrosine phosphatase dephosphorylates PGP to form phosphatidylglycerol (PG). Last, cardiolipin synthase catalyzes the synthesis of cardiolipin by transferring a phosphatidyl group from a second CDP-diacylglycerol to PG. It requires a divalent metal cation cofactor.

References
PMID 3027100, PMID 3755721, PMID 3015943, PMID 1721057, PMID 16682971, PMID 16141072